Pathway: ABC transporters - Bifidobacterium bifidum BGN4
KEGG pathway bbf02010
Organism: Bifidobacterium bifidum BGN4 (Prokaryotes > Bacteria > Actinomycetota > Bifidobacterium)
Genes are placed on KEGG's reference pathway by orthology. The organism may not use every step.
Class: Environmental Information Processing > Membrane transport

[Interactions and regulation (reference wiring, genes placed by orthology)]
  Orthophosphate is linked to the complex of pstB + pstA + pstC + pstS (relation type not given).
  Teichoic acid is linked to the complex of tagH + tagG (relation type not given).
  L-Glutamate is linked to the complex of gluA + gluD + gluC + gluB (relation type not given).
  Lipoprotein is linked to lolD (relation type not given).
  Maltose/Maltodextrin is linked to msmX (relation type not given).
  Galactose oligosaccharide/Cyclomaltodextrin/Maltodextrin is linked to msmX (relation type not given).
  Melibiose/Raffinose/Isomaltotriose is linked to msmX (relation type not given).
  Mannitol/D-Sorbitol is linked to msmX (relation type not given).
  D-Methionine is linked to the complex of metN + metI + metQ (relation type not given).
  Sucrose/Maltose/alpha,alpha-Trehalose is linked to msmX (relation type not given).
  Glutathione is linked to the complex of BBB_0595 [gsiA] + BBB_0594 [gsiD] + BBB_0593 [gsiC] + BBB_0596 [gsiB] (relation type not given).
  Cellobiose is linked to msmX (relation type not given).
  alpha-1,5-L-Arabinobiose/alpha-1,5-L-Arabinotriose/alpha-1,5-L-Arabinotetraose is linked to msmX (relation type not given).
  Chitobiose is linked to msmX (relation type not given).
  D-Glucose/D-Mannose is linked to msmX (relation type not given).
  Biotin is linked to the complex of BBB_0664 [bioM] + bioY (relation type not given).
  Biotin is linked to bioY (relation type not given).

[Genes]
  pstB (BBB_1579): phosphate ABC transporter, ATP-binding protein [K02036; EC 7.3.2.1]
  pstC (BBB_1581): phosphate transport system permease protein [K02037]
  pstA (BBB_1580): phosphate transport system permease protein [K02038]
  pstS (BBB_1582): phosphate transport system substrate-binding protein [K02040]
  metN (BBB_1134): D-methionine transport system ATP-binding protein [K02071]
  metI (BBB_1133): D-methionine transport system permease protein [K02072]
  metQ (BBB_1137): D-methionine transport system substrate-binding protein [K02073]
  bioY (BBB_1617): biotin transport system substrate-specific component [K03523]
  tagG (BBB_0697): teichoic acid transport system permease protein [K09692]
  tagH (BBB_0698): teichoic acids export ATP-binding protein [K09693; EC 7.5.2.4]
  lolD (BBB_0686): lipoprotein-releasing system ATP-binding protein [K09810; EC 7.6.2.-]
  ftsX (BBB_0474): cell division transport system permease protein [K09811]
  ftsE (BBB_0473): cell division transport system ATP-binding protein [K09812]
  gluB (BBB_0653): glutamate transport system substrate-binding protein [K10005]
  gluB (BBB_1015): glutamate transport system substrate-binding protein [K10005]
  gluC (BBB_0654): glutamate transport system permease protein [K10006]
  gluD (BBB_0655): glutamate transport system permease protein [K10007]
  gluA (BBB_0652): glutamate transport ATP-binding protein [K10008; EC 7.4.2.1]
  msmX (BBB_1822): multiple sugar transport system ATP-binding protein [K10112; EC 7.5.2.-]
  BBB_0596: glutathione transport system substrate-binding protein [K13889]
  BBB_0593: glutathione transport system permease protein [K13890]
  BBB_0594: glutathione transport system permease protein [K13891]
  BBB_0595: glutathione transport system ATP-binding protein [K13892]
  BBB_0664: biotin transport system ATP-binding protein [K16784; EC 7.6.2.-]
  mdlB (BBB_0174): ATP-binding cassette, subfamily B, multidrug efflux pump [K18887]
  yfiB (BBB_0438): ATP-binding cassette, subfamily B, multidrug efflux pump [K18887]
  BBB_1703: ATP-binding cassette, subfamily B, multidrug efflux pump [K18887]
  BBB_1702: putative ABC transporter ATP-binding protein [K18888]
